Pantothenate and CoA biosynthesis - Sphingopyxis sp. PAMC25046
KEGG pathway sphx00770
Organism: Sphingopyxis sp. PAMC25046 (Prokaryotes > Bacteria > Alphaproteobacteria > Sphingopyxis)
Derived from the reference map by orthology, which does not show that the pathway is active here.
Class: Metabolism > Metabolism of cofactors and vitamins

[Coenzyme A biosynthesis, pantothenate => CoA (module M00120, complete in this genome)]
(1) Pantothenate => D-4'-Phosphopantothenate. ATP + Pantothenate <=> ADP + D-4'-Phosphopantothenate (R03018, EC 2.7.1.33). Catalysed by type III pantothenate kinase: E5675_11920.
(2) D-4'-Phosphopantothenate => (R)-4'-Phosphopantothenoyl-L-cysteine. CTP + D-4'-Phosphopantothenate + L-Cysteine <=> CMP + Diphosphate + (R)-4'-Phosphopantothenoyl-L-cysteine (R04231, EC 6.3.2.5). Catalysed by phosphopantothenoylcysteine decarboxylase / phosphopantothenate---cysteine ligase: coaBC (E5675_02365).
(3) (R)-4'-Phosphopantothenoyl-L-cysteine => Pantetheine 4'-phosphate. (R)-4'-Phosphopantothenoyl-L-cysteine <=> Pantetheine 4'-phosphate + CO2 (R03269, EC 4.1.1.36). Catalysed by phosphopantothenoylcysteine decarboxylase / phosphopantothenate---cysteine ligase: coaBC.
(4) Pantetheine 4'-phosphate <=> Dephospho-CoA. ATP + Pantetheine 4'-phosphate <=> Diphosphate + Dephospho-CoA (R03035, EC 2.7.7.3). Catalysed by pantetheine-phosphate adenylyltransferase: coaD (E5675_17105).
(5) Dephospho-CoA => CoA. ATP + Dephospho-CoA <=> ADP + CoA (R00130, EC 2.7.1.24). Catalysed by dephospho-CoA kinase: coaE (E5675_20895).

[Pantothenate biosynthesis, valine/L-aspartate => pantothenate (module M00119, partly present)]
(1) L-Valine <=> 3-Methyl-2-oxobutanoic acid. L-Valine + 2-Oxoglutarate <=> 3-Methyl-2-oxobutanoic acid + L-Glutamate (R01214, EC 2.6.1.42). Catalysed by branched-chain amino acid aminotransferase: E5675_16825.
(2) 3-Methyl-2-oxobutanoic acid => 2-Dehydropantoate. 5,10-Methylenetetrahydrofolate + 3-Methyl-2-oxobutanoic acid + H2O <=> Tetrahydrofolate + 2-Dehydropantoate (R01226, EC 2.1.2.11). Catalysed by 3-methyl-2-oxobutanoate hydroxymethyltransferase: panB (E5675_17190).
(3) 2-Dehydropantoate <=> (R)-Pantoate. Reaction R02472. No gene is listed for this step.
(4) New starting compound: L-Aspartate => beta-Alanine. Reaction R00489. No gene is listed for this step.
(5) (R)-Pantoate + beta-Alanine => Pantothenate. ATP + (R)-Pantoate + beta-Alanine <=> AMP + Diphosphate + Pantothenate (R02473, EC 6.3.2.1). Catalysed by pantoate--beta-alanine ligase: E5675_20410.

[Further reactions]
  3-Aminopropanal => beta-Alanine. 3-Aminopropanal + NAD+ + H2O <=> beta-Alanine + NADH + H+ (R00904, EC 1.2.1.3). Catalysed by aldehyde dehydrogenase (NAD+): E5675_02940.
  Pantetheine 4'-phosphate <=> Dephospho-CoA. Dephospho-CoA + H2O <=> Pantetheine 4'-phosphate + AMP (R03036, EC 3.6.1.9). Catalysed by nucleoside triphosphate diphosphatase: mazG (E5675_10650).
  CoA + Apo-[acyl-carrier protein] => Acyl-carrier protein + Adenosine 3',5'-bisphosphate. CoA + Apo-[acyl-carrier protein] <=> Adenosine 3',5'-bisphosphate + Acyl-carrier protein (R01625, EC 2.7.8.7). Catalysed by holo-[acyl-carrier protein] synthase: E5675_08015.
  Pyruvate => (S)-2-Acetolactate. (S)-2-Acetolactate + CO2 <=> 2 Pyruvate (R00226, EC 2.2.1.6). Catalysed by acetolactate synthase I/II/III large subunit: ilvB (E5675_07465), E5675_14105; acetolactate synthase I/III small subunit: ilvN (E5675_07460).
  (S)-2-Acetolactate => (R)-2,3-Dihydroxy-3-methylbutanoate. (R)-2,3-Dihydroxy-3-methylbutanoate + NADP+ <=> (S)-2-Acetolactate + NADPH + H+ (R04439, EC 1.1.1.86). Catalysed by ketol-acid reductoisomerase: ilvC (E5675_07455).
  (R)-2,3-Dihydroxy-3-methylbutanoate => 3-Methyl-2-oxobutanoic acid. (R)-2,3-Dihydroxy-3-methylbutanoate <=> 3-Methyl-2-oxobutanoic acid + H2O (R04441, EC 4.2.1.9). Catalysed by dihydroxy-acid dehydratase: ilvD (E5675_11190).
  Pantetheine => Pantetheine 4'-phosphate. ATP + Pantetheine <=> ADP + Pantetheine 4'-phosphate (R02971, EC 2.7.1.33). Catalysed by type III pantothenate kinase: E5675_11920.
  N-((R)-Pantothenoyl)-L-cysteine => (R)-4'-Phosphopantothenoyl-L-cysteine. ATP + N-((R)-Pantothenoyl)-L-cysteine <=> ADP + (R)-4'-Phosphopantothenoyl-L-cysteine (R04391, EC 2.7.1.33). Catalysed by type III pantothenate kinase: E5675_11920.

[Compounds on the reference map, across all species]
CoA; Pyruvate; L-Aspartate; Adenosine 3',5'-bisphosphate; L-Cysteine; beta-Alanine; Uracil; 3-Methyl-2-oxobutanoic acid; L-Valine; Acyl-carrier protein; 5,6-Dihydrouracil; (R)-Pantoate; Spermine; Pantetheine; Pantothenate; Dephospho-CoA; 2-Dehydropantoate; (R)-4-Dehydropantoate; (R)-3,3-Dimethylmalate; Pantetheine 4'-phosphate; 3-Ureidopropionate; D-4'-Phosphopantothenate; Apo-[acyl-carrier protein]; N-((R)-Pantothenoyl)-L-cysteine; (R)-2,3-Dihydroxy-3-methylbutanoate; (R)-4'-Phosphopantothenoyl-L-cysteine; 3-Aminopropanal; Pantothenol; (S)-2-Acetolactate; (R)-4-Phosphopantoate

[Modules complete in this genome]
  Valine/isoleucine biosynthesis, pyruvate => valine / 2-oxobutanoate => isoleucine (M00019)
  Coenzyme A biosynthesis, pantothenate => CoA (M00120)

[Related pathways]
  Glycolysis / Gluconeogenesis; Pyrimidine metabolism; Alanine, aspartate and glutamate metabolism; Cysteine and methionine metabolism; Arginine and proline metabolism; beta-Alanine metabolism; Propanoate metabolism
